Cricetulus griseus (cnapy-org/metabolic-pathway-maps): TRANSPORT, EXTRACELLULAR (part 2 of 8)
Organism: Cricetulus griseus
1423 reactions and 216 genes.

- S-glutathionyl-ethacrynic-acid [cytosol] + Bicarbonate [cytosol] + LeuktrB4 c [extracellular space] <=> S-glutathionyl-ethacrynic-acid [extracellular space] + Bicarbonate [extracellular space] + LeuktrB4 c [cytosol]. Resistance-Nodulation-Cell Division (RND) TCDB:2.A.60.1.5, no gene assigned.
- S-glutathionyl-ethacrynic-acid [cytosol] + Bicarbonate [cytosol] + LeuktrE4 c [extracellular space] <=> S-glutathionyl-ethacrynic-acid [extracellular space] + Bicarbonate [extracellular space] + LeuktrE4 c [cytosol]. Resistance-Nodulation-Cell Division (RND) TCDB:2.A.60.1.5, no gene assigned.
- S-glutathionyl-ethacrynic-acid [cytosol] + Bicarbonate [cytosol] + LeuktrF4 c [extracellular space] <=> S-glutathionyl-ethacrynic-acid [extracellular space] + Bicarbonate [extracellular space] + LeuktrF4 c [cytosol]. Resistance-Nodulation-Cell Division (RND) TCDB:2.A.60.1.5, no gene assigned.
- S-glutathionyl-ethacrynic-acid [cytosol] + Bilglcur c [extracellular space] + Bicarbonate [cytosol] <=> S-glutathionyl-ethacrynic-acid [extracellular space] + Bilglcur c [cytosol] + Bicarbonate [extracellular space]. Resistance-Nodulation-Cell Division (RND) TCDB:2.A.60.1.5, no gene assigned.
- S-glutathionyl-ethacrynic-acid [cytosol] + Prostaglandin A1(1-) [extracellular space] + Bicarbonate [cytosol] <=> S-glutathionyl-ethacrynic-acid [extracellular space] + Prostaglandin A1(1-) [cytosol] + Bicarbonate [extracellular space]. Resistance-Nodulation-Cell Division (RND) TCDB:2.A.60.1.5, no gene assigned.
- S-glutathionyl-ethacrynic-acid [cytosol] + Prostaglandin A2 [extracellular space] + Bicarbonate [cytosol] <=> S-glutathionyl-ethacrynic-acid [extracellular space] + Prostaglandin A2 [cytosol] + Bicarbonate [extracellular space]. Resistance-Nodulation-Cell Division (RND) TCDB:2.A.60.1.5, no gene assigned.
- S-glutathionyl-ethacrynic-acid [cytosol] + Prostaglandin-b1 [extracellular space] + Bicarbonate [cytosol] <=> S-glutathionyl-ethacrynic-acid [extracellular space] + Prostaglandin-b1 [cytosol] + Bicarbonate [extracellular space]. Resistance-Nodulation-Cell Division (RND) TCDB:2.A.60.1.5, no gene assigned.
- S-glutathionyl-ethacrynic-acid [cytosol] + Prostaglandin-b2 [extracellular space] + Bicarbonate [cytosol] <=> S-glutathionyl-ethacrynic-acid [extracellular space] + Prostaglandin-b2 [cytosol] + Bicarbonate [extracellular space]. Resistance-Nodulation-Cell Division (RND) TCDB:2.A.60.1.5, no gene assigned.
- S-glutathionyl-ethacrynic-acid [cytosol] + Prostaglandin C1(1-) [extracellular space] + Bicarbonate [cytosol] <=> S-glutathionyl-ethacrynic-acid [extracellular space] + Prostaglandin C1(1-) [cytosol] + Bicarbonate [extracellular space]. Resistance-Nodulation-Cell Division (RND) TCDB:2.A.60.1.5, no gene assigned.
- S-glutathionyl-ethacrynic-acid [cytosol] + Prostaglandin-c2 [extracellular space] + Bicarbonate [cytosol] <=> S-glutathionyl-ethacrynic-acid [extracellular space] + Prostaglandin-c2 [cytosol] + Bicarbonate [extracellular space]. Resistance-Nodulation-Cell Division (RND) TCDB:2.A.60.1.5, no gene assigned.
- S-glutathionyl-ethacrynic-acid [cytosol] + Prostaglandin-d1 [extracellular space] + Bicarbonate [cytosol] <=> S-glutathionyl-ethacrynic-acid [extracellular space] + Prostaglandin-d1 [cytosol] + Bicarbonate [extracellular space]. Resistance-Nodulation-Cell Division (RND) TCDB:2.A.60.1.5, no gene assigned.
- S-glutathionyl-ethacrynic-acid [cytosol] + Bicarbonate [cytosol] + Prostgd2 c [extracellular space] <=> S-glutathionyl-ethacrynic-acid [extracellular space] + Bicarbonate [extracellular space] + Prostgd2 c [cytosol]. Resistance-Nodulation-Cell Division (RND) TCDB:2.A.60.1.5, no gene assigned.
- S-glutathionyl-ethacrynic-acid [cytosol] + Prostaglandin-d3 [extracellular space] + Bicarbonate [cytosol] <=> S-glutathionyl-ethacrynic-acid [extracellular space] + Prostaglandin-d3 [cytosol] + Bicarbonate [extracellular space]. Resistance-Nodulation-Cell Division (RND) TCDB:2.A.60.1.5, no gene assigned.
- S-glutathionyl-ethacrynic-acid [cytosol] + Bicarbonate [cytosol] + Prostge1 c [extracellular space] <=> S-glutathionyl-ethacrynic-acid [extracellular space] + Bicarbonate [extracellular space] + Prostge1 c [cytosol]. Resistance-Nodulation-Cell Division (RND) TCDB:2.A.60.1.5, no gene assigned.
- S-glutathionyl-ethacrynic-acid [cytosol] + Prostaglandin E3 [extracellular space] + Bicarbonate [cytosol] <=> S-glutathionyl-ethacrynic-acid [extracellular space] + Prostaglandin E3 [cytosol] + Bicarbonate [extracellular space]. Resistance-Nodulation-Cell Division (RND) TCDB:2.A.60.1.5, no gene assigned.
- S-glutathionyl-ethacrynic-acid [cytosol] + Prostaglandin-f1alpha [extracellular space] + Bicarbonate [cytosol] <=> S-glutathionyl-ethacrynic-acid [extracellular space] + Prostaglandin-f1alpha [cytosol] + Bicarbonate [extracellular space]. Resistance-Nodulation-Cell Division (RND) TCDB:2.A.60.1.5, no gene assigned.
- S-glutathionyl-ethacrynic-acid [cytosol] + Bicarbonate [cytosol] + Prostgf2 c [extracellular space] <=> S-glutathionyl-ethacrynic-acid [extracellular space] + Bicarbonate [extracellular space] + Prostgf2 c [cytosol]. Resistance-Nodulation-Cell Division (RND) TCDB:2.A.60.1.5, no gene assigned.
- S-glutathionyl-ethacrynic-acid [cytosol] + Prostaglandin-f2beta [extracellular space] + Bicarbonate [cytosol] <=> S-glutathionyl-ethacrynic-acid [extracellular space] + Prostaglandin-f2beta [cytosol] + Bicarbonate [extracellular space]. Resistance-Nodulation-Cell Division (RND) TCDB:2.A.60.1.5, no gene assigned.
- S-glutathionyl-ethacrynic-acid [cytosol] + Prostaglandin-g2 [extracellular space] + Bicarbonate [cytosol] <=> S-glutathionyl-ethacrynic-acid [extracellular space] + Prostaglandin-g2 [cytosol] + Bicarbonate [extracellular space]. Resistance-Nodulation-Cell Division (RND) TCDB:2.A.60.1.5, no gene assigned.
- S-glutathionyl-ethacrynic-acid [cytosol] + Bicarbonate [cytosol] + Prostgh2 c [extracellular space] <=> S-glutathionyl-ethacrynic-acid [extracellular space] + Bicarbonate [extracellular space] + Prostgh2 c [cytosol]. Resistance-Nodulation-Cell Division (RND) TCDB:2.A.60.1.5, no gene assigned.
- S-glutathionyl-ethacrynic-acid [cytosol] + Bicarbonate [cytosol] + Prostgi2 c [extracellular space] <=> S-glutathionyl-ethacrynic-acid [extracellular space] + Bicarbonate [extracellular space] + Prostgi2 c [cytosol]. Resistance-Nodulation-Cell Division (RND) TCDB:2.A.60.1.5, no gene assigned.
- S-glutathionyl-ethacrynic-acid [extracellular space] + Bicarbonate [extracellular space] + Hista c [cytosol] <=> S-glutathionyl-ethacrynic-acid [cytosol] + Bicarbonate [cytosol] + Hista c [extracellular space]. Resistance-Nodulation-Cell Division (RND) TCDB:2.A.60.1.14, no gene assigned.
- S-glutathionyl-ethacrynic-acid [cytosol] + ATP [cytosol] + H2O [cytosol] => S-glutathionyl-ethacrynic-acid [extracellular space] + ADP [cytosol] + 2 H+ [cytosol] + Phosphate [cytosol]. ATP-binding Cassette (ABC) TCDB:3.A.1.208.15, no gene assigned.
- S-glutathionyl-ethacrynic-acid [extracellular space] + Bicarbonate [extracellular space] + Nrpphr c [cytosol] <=> S-glutathionyl-ethacrynic-acid [cytosol] + Bicarbonate [cytosol] + Nrpphr c [extracellular space]. Resistance-Nodulation-Cell Division (RND) TCDB:2.A.60.1.14, no gene assigned.
- S-glutathionyl-ethacrynic-acid [extracellular space] + Bicarbonate [extracellular space] + Srtn c [cytosol] <=> S-glutathionyl-ethacrynic-acid [cytosol] + Bicarbonate [cytosol] + Srtn c [extracellular space]. Resistance-Nodulation-Cell Division (RND) TCDB:2.A.60.1.14, no gene assigned.
- S-glutathionyl-ethacrynic-acid [extracellular space] + Ach c [cytosol] + Bicarbonate [extracellular space] <=> S-glutathionyl-ethacrynic-acid [cytosol] + Ach c [extracellular space] + Bicarbonate [cytosol]. Resistance-Nodulation-Cell Division (RND) TCDB:2.A.60.1.14, no gene assigned.
- S-glutathionyl-ethacrynic-acid [extracellular space] + Dopamine [cytosol] + Bicarbonate [extracellular space] <=> S-glutathionyl-ethacrynic-acid [cytosol] + Dopamine [extracellular space] + Bicarbonate [cytosol]. Resistance-Nodulation-Cell Division (RND) TCDB:2.A.60.1.14, no gene assigned.
- Dopamine [extracellular space] <=> Dopamine [cytosol]. Dopamine uniport, encoded by Slc22a2.
- 2 ATP [cytosol] + 3 Dopamine [cytosol] + 2 H2O [cytosol] => 2 ADP [cytosol] + 3 Dopamine [extracellular space] + 2 H+ [cytosol] + 2 Phosphate [cytosol]. Dopamine secretion via secretory vesicle (ATP driven), encoded by Slc18a1 or Slc18a2.
- Dopamine [extracellular space] + Reduced glutathione [cytosol] + Bicarbonate [cytosol] <=> Dopamine [cytosol] + Reduced glutathione [extracellular space] + Bicarbonate [extracellular space]. Resistance-Nodulation-Cell Division (RND) TCDB:2.A.60.1.14, no gene assigned.
- Glutathionyl-leuc4 [extracellular space] + Dopamine [cytosol] + Bicarbonate [extracellular space] <=> Glutathionyl-leuc4 [cytosol] + Dopamine [extracellular space] + Bicarbonate [cytosol]. Resistance-Nodulation-Cell Division (RND) TCDB:2.A.60.1.14, no gene assigned.
- Glutathionyl-leuc4 [cytosol] + ATP [cytosol] + H2O [cytosol] => Glutathionyl-leuc4 [extracellular space] + ADP [cytosol] + 2 H+ [cytosol] + Phosphate [cytosol]. ATP-binding Cassette (ABC) TCDB:3.A.1.208.15, no gene assigned.
- Glutathionyl-leuc4 [cytosol] + Bicarbonate [cytosol] + Taurocholic acid [extracellular space] <=> Glutathionyl-leuc4 [extracellular space] + Bicarbonate [extracellular space] + Taurocholic acid [cytosol]. Resistance-Nodulation-Cell Division (RND) TCDB:2.A.60.1.14, no gene assigned.
- Glutathionyl-leuc4 [cytosol] + Bicarbonate [cytosol] + Tdchola c [extracellular space] <=> Glutathionyl-leuc4 [extracellular space] + Bicarbonate [extracellular space] + Tdchola c [cytosol]. Resistance-Nodulation-Cell Division (RND) TCDB:2.A.60.1.14, no gene assigned.
- Glutathionyl-leuc4 [cytosol] + Sulfochenodeoxycholate [extracellular space] + Bicarbonate [cytosol] <=> Glutathionyl-leuc4 [extracellular space] + Sulfochenodeoxycholate [cytosol] + Bicarbonate [extracellular space]. Resistance-Nodulation-Cell Division (RND) TCDB:2.A.60.1.14, no gene assigned.
- Glutathionyl-leuc4 [cytosol] + Bilirubin [extracellular space] + Bicarbonate [cytosol] <=> Glutathionyl-leuc4 [extracellular space] + Bilirubin [cytosol] + Bicarbonate [extracellular space]. Resistance-Nodulation-Cell Division (RND) TCDB:2.A.60.1.14, no gene assigned.
- Glutathionyl-leuc4 [cytosol] + Bicarbonate [cytosol] + Thyox L c [extracellular space] <=> Glutathionyl-leuc4 [extracellular space] + Bicarbonate [extracellular space] + Thyox L c [cytosol]. Resistance-Nodulation-Cell Division (RND) TCDB:2.A.60.1.14, no gene assigned.
- Glutathionyl-leuc4 [cytosol] + Bicarbonate [cytosol] + Triodthy c [extracellular space] <=> Glutathionyl-leuc4 [extracellular space] + Bicarbonate [extracellular space] + Triodthy c [cytosol]. Resistance-Nodulation-Cell Division (RND) TCDB:2.A.60.1.14, no gene assigned.
- Glutathionyl-leuc4 [cytosol] + Bicarbonate [cytosol] + Prostge2 c [extracellular space] <=> Glutathionyl-leuc4 [extracellular space] + Bicarbonate [extracellular space] + Prostge2 c [cytosol]. Resistance-Nodulation-Cell Division (RND) TCDB:2.A.60.1.14, no gene assigned.
- Glutathionyl-leuc4 [cytosol] + Arachd c [extracellular space] + Bicarbonate [cytosol] <=> Glutathionyl-leuc4 [extracellular space] + Arachd c [cytosol] + Bicarbonate [extracellular space]. Resistance-Nodulation-Cell Division (RND) TCDB:2.A.60.1.5, no gene assigned.
- Glutathionyl-leuc4 [cytosol] + Bicarbonate [cytosol] + LeuktrC4 c [extracellular space] <=> Glutathionyl-leuc4 [extracellular space] + Bicarbonate [extracellular space] + LeuktrC4 c [cytosol]. Resistance-Nodulation-Cell Division (RND) TCDB:2.A.60.1.5, no gene assigned.
- Glutathionyl-leuc4 [cytosol] + Estrones c [extracellular space] + Bicarbonate [cytosol] <=> Glutathionyl-leuc4 [extracellular space] + Estrones c [cytosol] + Bicarbonate [extracellular space]. Resistance-Nodulation-Cell Division (RND) TCDB:2.A.60.1.5, no gene assigned.
- Glutathionyl-leuc4 [cytosol] + Dheas c [extracellular space] + Bicarbonate [cytosol] <=> Glutathionyl-leuc4 [extracellular space] + Dheas c [cytosol] + Bicarbonate [extracellular space]. Resistance-Nodulation-Cell Division (RND) TCDB:2.A.60.1.5, no gene assigned.
- Glutathionyl-leuc4 [cytosol] + Bildglcur c [extracellular space] + Bicarbonate [cytosol] <=> Glutathionyl-leuc4 [extracellular space] + Bildglcur c [cytosol] + Bicarbonate [extracellular space]. Resistance-Nodulation-Cell Division (RND) TCDB:2.A.60.1.5, no gene assigned.
- Glutathionyl-leuc4 [cytosol] + Bicarbonate [cytosol] + LeuktrD4 c [extracellular space] <=> Glutathionyl-leuc4 [extracellular space] + Bicarbonate [extracellular space] + LeuktrD4 c [cytosol]. Resistance-Nodulation-Cell Division (RND) TCDB:2.A.60.1.5, no gene assigned.
- Glutathionyl-leuc4 [cytosol] + Bicarbonate [cytosol] + LeuktrA4 c [extracellular space] <=> Glutathionyl-leuc4 [extracellular space] + Bicarbonate [extracellular space] + LeuktrA4 c [cytosol]. Resistance-Nodulation-Cell Division (RND) TCDB:2.A.60.1.5, no gene assigned.
- Glutathionyl-leuc4 [cytosol] + Bicarbonate [cytosol] + LeuktrB4 c [extracellular space] <=> Glutathionyl-leuc4 [extracellular space] + Bicarbonate [extracellular space] + LeuktrB4 c [cytosol]. Resistance-Nodulation-Cell Division (RND) TCDB:2.A.60.1.5, no gene assigned.
- Glutathionyl-leuc4 [cytosol] + Bicarbonate [cytosol] + LeuktrE4 c [extracellular space] <=> Glutathionyl-leuc4 [extracellular space] + Bicarbonate [extracellular space] + LeuktrE4 c [cytosol]. Resistance-Nodulation-Cell Division (RND) TCDB:2.A.60.1.5, no gene assigned.
- Glutathionyl-leuc4 [cytosol] + Bicarbonate [cytosol] + LeuktrF4 c [extracellular space] <=> Glutathionyl-leuc4 [extracellular space] + Bicarbonate [extracellular space] + LeuktrF4 c [cytosol]. Resistance-Nodulation-Cell Division (RND) TCDB:2.A.60.1.5, no gene assigned.
- Glutathionyl-leuc4 [cytosol] + Bilglcur c [extracellular space] + Bicarbonate [cytosol] <=> Glutathionyl-leuc4 [extracellular space] + Bilglcur c [cytosol] + Bicarbonate [extracellular space]. Resistance-Nodulation-Cell Division (RND) TCDB:2.A.60.1.5, no gene assigned.
- Glutathionyl-leuc4 [cytosol] + Prostaglandin A1(1-) [extracellular space] + Bicarbonate [cytosol] <=> Glutathionyl-leuc4 [extracellular space] + Prostaglandin A1(1-) [cytosol] + Bicarbonate [extracellular space]. Resistance-Nodulation-Cell Division (RND) TCDB:2.A.60.1.5, no gene assigned.
- Glutathionyl-leuc4 [cytosol] + Prostaglandin A2 [extracellular space] + Bicarbonate [cytosol] <=> Glutathionyl-leuc4 [extracellular space] + Prostaglandin A2 [cytosol] + Bicarbonate [extracellular space]. Resistance-Nodulation-Cell Division (RND) TCDB:2.A.60.1.5, no gene assigned.
- Glutathionyl-leuc4 [cytosol] + Prostaglandin-b1 [extracellular space] + Bicarbonate [cytosol] <=> Glutathionyl-leuc4 [extracellular space] + Prostaglandin-b1 [cytosol] + Bicarbonate [extracellular space]. Resistance-Nodulation-Cell Division (RND) TCDB:2.A.60.1.5, no gene assigned.
- Glutathionyl-leuc4 [cytosol] + Prostaglandin-b2 [extracellular space] + Bicarbonate [cytosol] <=> Glutathionyl-leuc4 [extracellular space] + Prostaglandin-b2 [cytosol] + Bicarbonate [extracellular space]. Resistance-Nodulation-Cell Division (RND) TCDB:2.A.60.1.5, no gene assigned.
- Glutathionyl-leuc4 [cytosol] + Prostaglandin C1(1-) [extracellular space] + Bicarbonate [cytosol] <=> Glutathionyl-leuc4 [extracellular space] + Prostaglandin C1(1-) [cytosol] + Bicarbonate [extracellular space]. Resistance-Nodulation-Cell Division (RND) TCDB:2.A.60.1.5, no gene assigned.
- Glutathionyl-leuc4 [cytosol] + Prostaglandin-c2 [extracellular space] + Bicarbonate [cytosol] <=> Glutathionyl-leuc4 [extracellular space] + Prostaglandin-c2 [cytosol] + Bicarbonate [extracellular space]. Resistance-Nodulation-Cell Division (RND) TCDB:2.A.60.1.5, no gene assigned.
- Glutathionyl-leuc4 [cytosol] + Prostaglandin-d1 [extracellular space] + Bicarbonate [cytosol] <=> Glutathionyl-leuc4 [extracellular space] + Prostaglandin-d1 [cytosol] + Bicarbonate [extracellular space]. Resistance-Nodulation-Cell Division (RND) TCDB:2.A.60.1.5, no gene assigned.
- Glutathionyl-leuc4 [cytosol] + Bicarbonate [cytosol] + Prostgd2 c [extracellular space] <=> Glutathionyl-leuc4 [extracellular space] + Bicarbonate [extracellular space] + Prostgd2 c [cytosol]. Resistance-Nodulation-Cell Division (RND) TCDB:2.A.60.1.5, no gene assigned.
- Glutathionyl-leuc4 [cytosol] + Prostaglandin-d3 [extracellular space] + Bicarbonate [cytosol] <=> Glutathionyl-leuc4 [extracellular space] + Prostaglandin-d3 [cytosol] + Bicarbonate [extracellular space]. Resistance-Nodulation-Cell Division (RND) TCDB:2.A.60.1.5, no gene assigned.
- Glutathionyl-leuc4 [cytosol] + Bicarbonate [cytosol] + Prostge1 c [extracellular space] <=> Glutathionyl-leuc4 [extracellular space] + Bicarbonate [extracellular space] + Prostge1 c [cytosol]. Resistance-Nodulation-Cell Division (RND) TCDB:2.A.60.1.5, no gene assigned.
- Glutathionyl-leuc4 [cytosol] + Prostaglandin E3 [extracellular space] + Bicarbonate [cytosol] <=> Glutathionyl-leuc4 [extracellular space] + Prostaglandin E3 [cytosol] + Bicarbonate [extracellular space]. Resistance-Nodulation-Cell Division (RND) TCDB:2.A.60.1.5, no gene assigned.
- Glutathionyl-leuc4 [cytosol] + Prostaglandin-f1alpha [extracellular space] + Bicarbonate [cytosol] <=> Glutathionyl-leuc4 [extracellular space] + Prostaglandin-f1alpha [cytosol] + Bicarbonate [extracellular space]. Resistance-Nodulation-Cell Division (RND) TCDB:2.A.60.1.5, no gene assigned.
- Glutathionyl-leuc4 [cytosol] + Prostaglandin-f2beta [extracellular space] + Bicarbonate [cytosol] <=> Glutathionyl-leuc4 [extracellular space] + Prostaglandin-f2beta [cytosol] + Bicarbonate [extracellular space]. Resistance-Nodulation-Cell Division (RND) TCDB:2.A.60.1.5, no gene assigned.
- Glutathionyl-leuc4 [cytosol] + Prostaglandin-g2 [extracellular space] + Bicarbonate [cytosol] <=> Glutathionyl-leuc4 [extracellular space] + Prostaglandin-g2 [cytosol] + Bicarbonate [extracellular space]. Resistance-Nodulation-Cell Division (RND) TCDB:2.A.60.1.5, no gene assigned.
- Glutathionyl-leuc4 [cytosol] + Bicarbonate [cytosol] + Prostgh2 c [extracellular space] <=> Glutathionyl-leuc4 [extracellular space] + Bicarbonate [extracellular space] + Prostgh2 c [cytosol]. Resistance-Nodulation-Cell Division (RND) TCDB:2.A.60.1.5, no gene assigned.
- Glutathionyl-leuc4 [cytosol] + Bicarbonate [cytosol] + Prostgi2 c [extracellular space] <=> Glutathionyl-leuc4 [extracellular space] + Bicarbonate [extracellular space] + Prostgi2 c [cytosol]. Resistance-Nodulation-Cell Division (RND) TCDB:2.A.60.1.5, no gene assigned.
- Glutathionyl-leuc4 [extracellular space] + Bicarbonate [extracellular space] + Hista c [cytosol] <=> Glutathionyl-leuc4 [cytosol] + Bicarbonate [cytosol] + Hista c [extracellular space]. Resistance-Nodulation-Cell Division (RND) TCDB:2.A.60.1.14, no gene assigned.
- Glutathionyl-leuc4 [extracellular space] + Bicarbonate [extracellular space] + Nrpphr c [cytosol] <=> Glutathionyl-leuc4 [cytosol] + Bicarbonate [cytosol] + Nrpphr c [extracellular space]. Resistance-Nodulation-Cell Division (RND) TCDB:2.A.60.1.14, no gene assigned.
- Glutathionyl-leuc4 [extracellular space] + Bicarbonate [extracellular space] + Srtn c [cytosol] <=> Glutathionyl-leuc4 [cytosol] + Bicarbonate [cytosol] + Srtn c [extracellular space]. Resistance-Nodulation-Cell Division (RND) TCDB:2.A.60.1.14, no gene assigned.
- Glutathionyl-leuc4 [extracellular space] + Ach c [cytosol] + Bicarbonate [extracellular space] <=> Glutathionyl-leuc4 [cytosol] + Ach c [extracellular space] + Bicarbonate [cytosol]. Resistance-Nodulation-Cell Division (RND) TCDB:2.A.60.1.14, no gene assigned.
- Ach c [extracellular space] + Reduced glutathione [cytosol] + Bicarbonate [cytosol] <=> Ach c [cytosol] + Reduced glutathione [extracellular space] + Bicarbonate [extracellular space]. Resistance-Nodulation-Cell Division (RND) TCDB:2.A.60.1.14, no gene assigned.
- 3 Ach c [cytosol] + 2 ATP [cytosol] + 2 H2O [cytosol] => 3 Ach c [extracellular space] + 2 ADP [cytosol] + 2 H+ [cytosol] + 2 Phosphate [cytosol]. Acetylcholine secretion via secretory vesicle (ATP driven), encoded by Slc18a3.
- Ach c [extracellular space] <=> Ach c [cytosol]. Major Facilitator(MFS) TCDB:2.A.1.19.1, no gene assigned.
- S-glutathionyl-2-4-dinitrobenzene [extracellular space] + Ach c [cytosol] + Bicarbonate [extracellular space] <=> S-glutathionyl-2-4-dinitrobenzene [cytosol] + Ach c [extracellular space] + Bicarbonate [cytosol]. Resistance-Nodulation-Cell Division (RND) TCDB:2.A.60.1.14, no gene assigned.
- S-glutathionyl-2-4-dinitrobenzene [cytosol] + ATP [cytosol] + H2O [cytosol] => S-glutathionyl-2-4-dinitrobenzene [extracellular space] + ADP [cytosol] + 2 H+ [cytosol] + Phosphate [cytosol]. ATP-binding Cassette (ABC) TCDB:3.A.1.208.15, no gene assigned.
- S-glutathionyl-2-4-dinitrobenzene [cytosol] + Bicarbonate [cytosol] + LeuktrA4 c [extracellular space] <=> S-glutathionyl-2-4-dinitrobenzene [extracellular space] + Bicarbonate [extracellular space] + LeuktrA4 c [cytosol]. Resistance-Nodulation-Cell Division (RND) TCDB:2.A.60.1.5, no gene assigned.
- S-glutathionyl-2-4-dinitrobenzene [cytosol] + Bicarbonate [cytosol] + LeuktrB4 c [extracellular space] <=> S-glutathionyl-2-4-dinitrobenzene [extracellular space] + Bicarbonate [extracellular space] + LeuktrB4 c [cytosol]. Resistance-Nodulation-Cell Division (RND) TCDB:2.A.60.1.5, no gene assigned.
- S-glutathionyl-2-4-dinitrobenzene [cytosol] + Bicarbonate [cytosol] + LeuktrE4 c [extracellular space] <=> S-glutathionyl-2-4-dinitrobenzene [extracellular space] + Bicarbonate [extracellular space] + LeuktrE4 c [cytosol]. Resistance-Nodulation-Cell Division (RND) TCDB:2.A.60.1.5, no gene assigned.
- S-glutathionyl-2-4-dinitrobenzene [cytosol] + Bicarbonate [cytosol] + LeuktrF4 c [extracellular space] <=> S-glutathionyl-2-4-dinitrobenzene [extracellular space] + Bicarbonate [extracellular space] + LeuktrF4 c [cytosol]. Resistance-Nodulation-Cell Division (RND) TCDB:2.A.60.1.5, no gene assigned.
- S-glutathionyl-2-4-dinitrobenzene [cytosol] + Bilglcur c [extracellular space] + Bicarbonate [cytosol] <=> S-glutathionyl-2-4-dinitrobenzene [extracellular space] + Bilglcur c [cytosol] + Bicarbonate [extracellular space]. Resistance-Nodulation-Cell Division (RND) TCDB:2.A.60.1.5, no gene assigned.
- S-glutathionyl-2-4-dinitrobenzene [cytosol] + Prostaglandin A1(1-) [extracellular space] + Bicarbonate [cytosol] <=> S-glutathionyl-2-4-dinitrobenzene [extracellular space] + Prostaglandin A1(1-) [cytosol] + Bicarbonate [extracellular space]. Resistance-Nodulation-Cell Division (RND) TCDB:2.A.60.1.5, no gene assigned.
- S-glutathionyl-2-4-dinitrobenzene [cytosol] + Prostaglandin A2 [extracellular space] + Bicarbonate [cytosol] <=> S-glutathionyl-2-4-dinitrobenzene [extracellular space] + Prostaglandin A2 [cytosol] + Bicarbonate [extracellular space]. Resistance-Nodulation-Cell Division (RND) TCDB:2.A.60.1.5, no gene assigned.
- S-glutathionyl-2-4-dinitrobenzene [cytosol] + Prostaglandin-b1 [extracellular space] + Bicarbonate [cytosol] <=> S-glutathionyl-2-4-dinitrobenzene [extracellular space] + Prostaglandin-b1 [cytosol] + Bicarbonate [extracellular space]. Resistance-Nodulation-Cell Division (RND) TCDB:2.A.60.1.5, no gene assigned.
- S-glutathionyl-2-4-dinitrobenzene [cytosol] + Prostaglandin-b2 [extracellular space] + Bicarbonate [cytosol] <=> S-glutathionyl-2-4-dinitrobenzene [extracellular space] + Prostaglandin-b2 [cytosol] + Bicarbonate [extracellular space]. Resistance-Nodulation-Cell Division (RND) TCDB:2.A.60.1.5, no gene assigned.
- S-glutathionyl-2-4-dinitrobenzene [cytosol] + Prostaglandin C1(1-) [extracellular space] + Bicarbonate [cytosol] <=> S-glutathionyl-2-4-dinitrobenzene [extracellular space] + Prostaglandin C1(1-) [cytosol] + Bicarbonate [extracellular space]. Resistance-Nodulation-Cell Division (RND) TCDB:2.A.60.1.5, no gene assigned.
- S-glutathionyl-2-4-dinitrobenzene [cytosol] + Prostaglandin-c2 [extracellular space] + Bicarbonate [cytosol] <=> S-glutathionyl-2-4-dinitrobenzene [extracellular space] + Prostaglandin-c2 [cytosol] + Bicarbonate [extracellular space]. Resistance-Nodulation-Cell Division (RND) TCDB:2.A.60.1.5, no gene assigned.
- S-glutathionyl-2-4-dinitrobenzene [cytosol] + Prostaglandin-d1 [extracellular space] + Bicarbonate [cytosol] <=> S-glutathionyl-2-4-dinitrobenzene [extracellular space] + Prostaglandin-d1 [cytosol] + Bicarbonate [extracellular space]. Resistance-Nodulation-Cell Division (RND) TCDB:2.A.60.1.5, no gene assigned.
- S-glutathionyl-2-4-dinitrobenzene [cytosol] + Bicarbonate [cytosol] + Prostgd2 c [extracellular space] <=> S-glutathionyl-2-4-dinitrobenzene [extracellular space] + Bicarbonate [extracellular space] + Prostgd2 c [cytosol]. Resistance-Nodulation-Cell Division (RND) TCDB:2.A.60.1.5, no gene assigned.
- S-glutathionyl-2-4-dinitrobenzene [cytosol] + Prostaglandin-d3 [extracellular space] + Bicarbonate [cytosol] <=> S-glutathionyl-2-4-dinitrobenzene [extracellular space] + Prostaglandin-d3 [cytosol] + Bicarbonate [extracellular space]. Resistance-Nodulation-Cell Division (RND) TCDB:2.A.60.1.5, no gene assigned.
- S-glutathionyl-2-4-dinitrobenzene [cytosol] + Bicarbonate [cytosol] + Prostge1 c [extracellular space] <=> S-glutathionyl-2-4-dinitrobenzene [extracellular space] + Bicarbonate [extracellular space] + Prostge1 c [cytosol]. Resistance-Nodulation-Cell Division (RND) TCDB:2.A.60.1.5, no gene assigned.
- S-glutathionyl-2-4-dinitrobenzene [cytosol] + Prostaglandin E3 [extracellular space] + Bicarbonate [cytosol] <=> S-glutathionyl-2-4-dinitrobenzene [extracellular space] + Prostaglandin E3 [cytosol] + Bicarbonate [extracellular space]. Resistance-Nodulation-Cell Division (RND) TCDB:2.A.60.1.5, no gene assigned.
- S-glutathionyl-2-4-dinitrobenzene [cytosol] + Prostaglandin-f1alpha [extracellular space] + Bicarbonate [cytosol] <=> S-glutathionyl-2-4-dinitrobenzene [extracellular space] + Prostaglandin-f1alpha [cytosol] + Bicarbonate [extracellular space]. Resistance-Nodulation-Cell Division (RND) TCDB:2.A.60.1.5, no gene assigned.
- S-glutathionyl-2-4-dinitrobenzene [cytosol] + Bicarbonate [cytosol] + Prostgf2 c [extracellular space] <=> S-glutathionyl-2-4-dinitrobenzene [extracellular space] + Bicarbonate [extracellular space] + Prostgf2 c [cytosol]. Resistance-Nodulation-Cell Division (RND) TCDB:2.A.60.1.5, no gene assigned.
- S-glutathionyl-2-4-dinitrobenzene [cytosol] + Prostaglandin-f2beta [extracellular space] + Bicarbonate [cytosol] <=> S-glutathionyl-2-4-dinitrobenzene [extracellular space] + Prostaglandin-f2beta [cytosol] + Bicarbonate [extracellular space]. Resistance-Nodulation-Cell Division (RND) TCDB:2.A.60.1.5, no gene assigned.
- S-glutathionyl-2-4-dinitrobenzene [cytosol] + Prostaglandin-g2 [extracellular space] + Bicarbonate [cytosol] <=> S-glutathionyl-2-4-dinitrobenzene [extracellular space] + Prostaglandin-g2 [cytosol] + Bicarbonate [extracellular space]. Resistance-Nodulation-Cell Division (RND) TCDB:2.A.60.1.5, no gene assigned.
- S-glutathionyl-2-4-dinitrobenzene [cytosol] + Bicarbonate [cytosol] + Prostgh2 c [extracellular space] <=> S-glutathionyl-2-4-dinitrobenzene [extracellular space] + Bicarbonate [extracellular space] + Prostgh2 c [cytosol]. Resistance-Nodulation-Cell Division (RND) TCDB:2.A.60.1.5, no gene assigned.
- S-glutathionyl-2-4-dinitrobenzene [cytosol] + Bicarbonate [cytosol] + Prostgi2 c [extracellular space] <=> S-glutathionyl-2-4-dinitrobenzene [extracellular space] + Bicarbonate [extracellular space] + Prostgi2 c [cytosol]. Resistance-Nodulation-Cell Division (RND) TCDB:2.A.60.1.5, no gene assigned.
- S-glutathionyl-2-4-dinitrobenzene [extracellular space] + Bicarbonate [extracellular space] + Hista c [cytosol] <=> S-glutathionyl-2-4-dinitrobenzene [cytosol] + Bicarbonate [cytosol] + Hista c [extracellular space]. Resistance-Nodulation-Cell Division (RND) TCDB:2.A.60.1.14, no gene assigned.
- S-glutathionyl-2-4-dinitrobenzene [extracellular space] + Bicarbonate [extracellular space] + Nrpphr c [cytosol] <=> S-glutathionyl-2-4-dinitrobenzene [cytosol] + Bicarbonate [cytosol] + Nrpphr c [extracellular space]. Resistance-Nodulation-Cell Division (RND) TCDB:2.A.60.1.14, no gene assigned.
- S-glutathionyl-2-4-dinitrobenzene [extracellular space] + Bicarbonate [extracellular space] + Srtn c [cytosol] <=> S-glutathionyl-2-4-dinitrobenzene [cytosol] + Bicarbonate [cytosol] + Srtn c [extracellular space]. Resistance-Nodulation-Cell Division (RND) TCDB:2.A.60.1.14, no gene assigned.
- S-glutathionyl-2-4-dinitrobenzene [extracellular space] + Dopamine [cytosol] + Bicarbonate [extracellular space] <=> S-glutathionyl-2-4-dinitrobenzene [cytosol] + Dopamine [extracellular space] + Bicarbonate [cytosol]. Resistance-Nodulation-Cell Division (RND) TCDB:2.A.60.1.14, no gene assigned.
- 2 Bicarbonate [extracellular space] + Sodium [extracellular space] <=> 2 Bicarbonate [cytosol] + Sodium [cytosol]. 2HCO3 NAt, encoded by LOC100763623 or Slc4a5.
- 3 Bicarbonate [extracellular space] + Sodium [extracellular space] <=> 3 Bicarbonate [cytosol] + Sodium [cytosol]. 3HCO3 NAt, encoded by LOC100763623.
- Bildglcur c [extracellular space] + Bicarbonate [cytosol] <=> Bildglcur c [cytosol] + Bicarbonate [extracellular space]. Bilirubin beta-diglucuronide transport via bicarbonate countertransport, encoded by Slco1b3.
- ATP [cytosol] + Bildglcur c [cytosol] + H2O [cytosol] => ADP [cytosol] + Bildglcur c [extracellular space] + H+ [cytosol] + Phosphate [cytosol]. Bilirubin beta-diglucuronide transport MDR, encoded by Abcc2 or Abcc1.
- Bildglcur c [extracellular space] + Reduced glutathione [cytosol] + Bicarbonate [cytosol] <=> Bildglcur c [cytosol] + Reduced glutathione [extracellular space] + Bicarbonate [extracellular space]. Resistance-Nodulation-Cell Division (RND) TCDB:2.A.60.1.5, no gene assigned.
- Bildglcur c [extracellular space] <=> Bildglcur c [cytosol]. Organic anion transporter 5 Utilized transport, no gene assigned.
- Reduced glutathione [cytosol] + Bicarbonate [cytosol] + Wharachd r [extracellular space] <=> Reduced glutathione [extracellular space] + Bicarbonate [extracellular space] + Wharachd r [cytosol]. Resistance-Nodulation-Cell Division (RND) TCDB:2.A.60.1.2, no gene assigned.
- Cholate c [extracellular space] + Reduced glutathione [cytosol] + Bicarbonate [cytosol] <=> Cholate c [cytosol] + Reduced glutathione [extracellular space] + Bicarbonate [extracellular space]. Resistance-Nodulation-Cell Division (RND) TCDB:2.A.60.1.14, no gene assigned.
- Cholate c [extracellular space] + Bicarbonate [cytosol] <=> Cholate c [cytosol] + Bicarbonate [extracellular space]. Cholate transport via bicarbonate countertransport, encoded by Slco1b3 or LOC100771487 or LOC100771780.
- ATP [cytosol] + Cholate c [cytosol] + H2O [cytosol] => ADP [cytosol] + Cholate c [extracellular space] + H+ [cytosol] + Phosphate [cytosol]. ABC bile acid transporter, encoded by Abcc3 or Abcb11.
- Cholate c [extracellular space] + 2 Sodium [extracellular space] => Cholate c [cytosol] + 2 Sodium [cytosol]. Cholate transport via sodium cotransport, encoded by Slc10a1 or Slc10a2.
- Bilglcur c [extracellular space] + Bicarbonate [cytosol] <=> Bilglcur c [cytosol] + Bicarbonate [extracellular space]. Bilirubin monoglucuronide transport via bicarbonate countertransport, encoded by Slco1b3.
- ATP [cytosol] + Bilglcur c [cytosol] + H2O [cytosol] => ADP [cytosol] + Bilglcur c [extracellular space] + H+ [cytosol] + Phosphate [cytosol]. Bilirubin monoglucuronide transport MDR, encoded by Abcc2 or Abcc1.
- Bilglcur c [extracellular space] + Reduced glutathione [cytosol] + Bicarbonate [cytosol] <=> Bilglcur c [cytosol] + Reduced glutathione [extracellular space] + Bicarbonate [extracellular space]. Resistance-Nodulation-Cell Division (RND) TCDB:2.A.60.1.5, no gene assigned.
- Bilglcur c [extracellular space] <=> Bilglcur c [cytosol]. Organic anion transporter 5 Utilized transport, no gene assigned.
- Gchola c [extracellular space] + Reduced glutathione [cytosol] + Bicarbonate [cytosol] <=> Gchola c [cytosol] + Reduced glutathione [extracellular space] + Bicarbonate [extracellular space]. Resistance-Nodulation-Cell Division (RND) TCDB:2.A.60.1.14, no gene assigned.
- Gchola c [extracellular space] + Bicarbonate [cytosol] <=> Gchola c [cytosol] + Bicarbonate [extracellular space]. Glycocholate transport via bicarbonate countertransport, encoded by Slco1b3 or LOC100771487 or LOC100771780.
- ATP [cytosol] + Gchola c [cytosol] + H2O [cytosol] => ADP [cytosol] + Gchola c [extracellular space] + H+ [cytosol] + Phosphate [cytosol]. ABC bile acid transporter, encoded by Abcc3 or Abcb11.
- Gchola c [extracellular space] + 2 Sodium [extracellular space] => Gchola c [cytosol] + 2 Sodium [cytosol]. Glycocholate transport via sodium cotransport, encoded by Slc10a1 or Slc10a2.
- Gchola c [extracellular space] <=> Gchola c [cytosol]. Bile acid intracellular transport, no gene assigned.
- Lepidimoide [extracellular space] + Gchola c [extracellular space] <=> Lepidimoide [cytosol] + Gchola c [cytosol]. Na(+)/bile acid cotransporter Active transport, no gene assigned.
- Lepidimoide [extracellular space] + Dgchol c [extracellular space] <=> Lepidimoide [cytosol] + Dgchol c [cytosol]. Active transport, no gene assigned.
- Dgchol c [extracellular space] <=> Dgchol c [cytosol]. Bile acid intracellular transport, no gene assigned.
- ATP [cytosol] + Dgchol c [cytosol] + H2O [cytosol] => ADP [cytosol] + Dgchol c [extracellular space] + H+ [cytosol] + Phosphate [cytosol]. ATP-binding Cassette (ABC) TCDB:3.A.1.201.2, no gene assigned.
- Dgchol c [extracellular space] + 2 Sodium [extracellular space] => Dgchol c [cytosol] + 2 Sodium [cytosol]. Glycoside-Pentoside-Hexuronide (GPH):Cation Symporter TCDB:2.A.28.1.1, no gene assigned.
- Bilirubin [extracellular space] + Bicarbonate [cytosol] <=> Bilirubin [cytosol] + Bicarbonate [extracellular space]. Bilirubin transport via bicarbonate countertransport, encoded by Slco1b3.
- Bilirubin [extracellular space] + Reduced glutathione [cytosol] + Bicarbonate [cytosol] <=> Bilirubin [cytosol] + Reduced glutathione [extracellular space] + Bicarbonate [extracellular space]. Resistance-Nodulation-Cell Division (RND) TCDB:2.A.60.1.14, no gene assigned.
- Reduced glutathione [cytosol] + Bicarbonate [cytosol] + Taurocholic acid [extracellular space] <=> Reduced glutathione [extracellular space] + Bicarbonate [extracellular space] + Taurocholic acid [cytosol]. Resistance-Nodulation-Cell Division (RND) TCDB:2.A.60.1.14, no gene assigned.
- Reduced glutathione [cytosol] + Bicarbonate [cytosol] + Tdchola c [extracellular space] <=> Reduced glutathione [extracellular space] + Bicarbonate [extracellular space] + Tdchola c [cytosol]. Resistance-Nodulation-Cell Division (RND) TCDB:2.A.60.1.14, no gene assigned.
- Reduced glutathione [cytosol] + Bicarbonate [cytosol] + Thyox L c [extracellular space] <=> Reduced glutathione [extracellular space] + Bicarbonate [extracellular space] + Thyox L c [cytosol]. Resistance-Nodulation-Cell Division (RND) TCDB:2.A.60.1.14, no gene assigned.
- Reduced glutathione [cytosol] + Bicarbonate [cytosol] + Triodthy c [extracellular space] <=> Reduced glutathione [extracellular space] + Bicarbonate [extracellular space] + Triodthy c [cytosol]. Resistance-Nodulation-Cell Division (RND) TCDB:2.A.60.1.14, no gene assigned.
- Reduced glutathione [cytosol] + Bicarbonate [cytosol] + Prostge2 c [extracellular space] <=> Reduced glutathione [extracellular space] + Bicarbonate [extracellular space] + Prostge2 c [cytosol]. Resistance-Nodulation-Cell Division (RND) TCDB:2.A.60.1.14, no gene assigned.
- Reduced glutathione [cytosol] + Bicarbonate [cytosol] + LeuktrC4 c [extracellular space] <=> Reduced glutathione [extracellular space] + Bicarbonate [extracellular space] + LeuktrC4 c [cytosol]. Resistance-Nodulation-Cell Division (RND) TCDB:2.A.60.1.5, no gene assigned.
- Reduced glutathione [cytosol] + Bicarbonate [cytosol] + LeuktrE4 c [extracellular space] <=> Reduced glutathione [extracellular space] + Bicarbonate [extracellular space] + LeuktrE4 c [cytosol]. Resistance-Nodulation-Cell Division (RND) TCDB:2.A.60.1.5, no gene assigned.